SRR9206390.asm1 (Gibbons-Lab/2021_microbiome_course_data): Glutamate metabolism
Organism: an organism or community that the file does not name
8 reactions and 13 genes.
The model file names no subsystems; reactions are grouped by the subsystem or pathway that their identifiers have in BiGG, VMH, KEGG or MetaCyc, so a group may be only a fragment of its pathway.

1. Glutaminase (GLUNpp), EC 1.4.1.13, 1.4.7.1, 3.5.1.2, 3.5.1.38, 4.3.3.6, 6.3.4.2, 6.3.5.2, 6.3.5.4, 6.3.5.5
   L-Glutamine + H2O → L-Glutamate + Ammonium  (periplasm)
   Genes: k141_34_29 or k141_50_70

2. Glutamine synthetase (GLNS), EC 6.3.1.2
   ATP + L-Glutamate + Ammonium → ADP + L-Glutamine + H+ + Phosphate  (cytosol)
   Genes: k141_21_119

3. Glutaminase (GLUN), EC 1.4.1.13, 1.4.7.1, 3.5.1.2, 3.5.1.38, 4.3.3.6, 6.3.4.2, 6.3.5.2, 6.3.5.4, 6.3.5.5
   L-Glutamine + H2O → L-Glutamate + Ammonium  (cytosol)
   Genes: k141_21_127 or k141_34_29 or k141_36_340 or k141_43_151 or k141_43_188 or k141_50_94 or k141_50_95

4. Glutamate Decarboxylase (GLUDC), EC 4.1.1.15
   L-Glutamate + H+ → 4-Aminobutanoate + CO2  (cytosol)
   Genes: k141_25_4 or k141_36_341

5. Glutamate dehydrogenase  NAD (GLUDxi), EC 1.4.1.2, 1.4.1.3, 1.4.1.4
   L-Glutamate + H2O + NAD+ ⇌ 2-Oxoglutarate + H+ + NADH + Ammonium  (cytosol)
   Genes: k141_23_253

6. Glutamate dehydrogenase (NADP) (GLUDy), EC 1.4.1.13, 1.4.1.3, 1.4.1.4
   L-Glutamate + H2O + NADP+ ⇌ 2-Oxoglutarate + H+ + NADPH + Ammonium  (cytosol)
   Genes: k141_23_253 or k141_43_151

7. Glutamate synthase  NADH2 (GLUSx), EC 1.4.1.14
   2-Oxoglutarate + L-Glutamine + H+ + NADH → 2 L-Glutamate + NAD+  (cytosol)
   Genes: k141_43_151 or k141_45_51

8. Glutamate synthase (NADPH) (GLUSy), EC 1.4.1.13
   2-Oxoglutarate + L-Glutamine + H+ + NADPH → 2 L-Glutamate + NADP+  (cytosol)
   Genes: k141_43_151 or k141_45_51

Genes: k141_21_119, k141_25_4, k141_36_341, k141_23_253, k141_43_151, k141_21_127, k141_34_29, k141_36_340, k141_43_188, k141_50_94, k141_50_95, k141_50_70, k141_45_51